One subsystem of m9-EX_glc__D_e10.0Context_Model (extrevaro/e-merlin), a genome-scale metabolic model of Escherichia coli str. K-12 substr. MG1655: 24 reactions and 19 genes.
The model file names no subsystems; reactions are grouped by the subsystem or pathway that their identifiers have in BiGG, VMH, KEGG or MetaCyc, so a group may be only a fragment of its pathway.

- 1,4-alpha-D-glucan [extracellular space] => 1,4-alpha-D-glucan [periplasm]. 1,4-alpha-D-glucan transport via diffusion (extracellular to periplasm) irreversible (EC 2.4.1.161), encoded by lamB [b4036].
- N-Acetylneuraminate [extracellular space] <=> N-Acetylneuraminate [periplasm]. N-acetylneuraminate transport via diffusion (extracellular to periplasm), encoded by ompF [b0929] or ompC [b2215] or nanC [b4311].
- Cob(I)alamin [extracellular space] + H+ [periplasm] => Cob(I)alamin [periplasm] + H+ [cytosol]. Cob(1)alamin transport via ton system (extermal), encoded by tonB [b1252] and exbD [b3005] and exbB [b3006] and btuB [b3966].
- Coprogen [extracellular space] + H+ [periplasm] => Coprogen [periplasm] + H+ [cytosol]. Coprogen transport via ton system (extracellular), encoded by fhuE [b1102] and tonB [b1252] and exbD [b3005] and exbB [b3006].
- Cu+ [cytosol] + H+ [extracellular space] => Cu+ [extracellular space] + H+ [cytosol]. Copper transport out via proton antiport, encoded by cusC [b0572] and cusF [b0573] and cusB [b0574] and cusA [b0575].
- Dodecanoate (n-C12:0) [extracellular space] => Dodecanoate (n-C12:0) [periplasm]. Fatty acid (dodecanoate) transport via facilitated irreversible diffusion (extracellular to periplasm), encoded by fadL [b2344].
- Fe(III)dicitrate [extracellular space] + H+ [periplasm] => Fe(III)dicitrate [periplasm] + H+ [cytosol]. Ferric-dicitrate transport via ton system (extracellular), encoded by tonB [b1252] and exbD [b3005] and exbB [b3006] and fecA [b4291].
- Ferric 2,3-dihydroxybenzoylserine [extracellular space] + H+ [periplasm] => Ferric 2,3-dihydroxybenzoylserine [periplasm] + H+ [cytosol]. Ferric 2,3-dihydroxybenzoylserine transport via ton system (extracellular), encoded by (fiu [b0805] and tonB [b1252] and exbD [b3005] and exbB [b3006]) or (tonB [b1252] and cirA [b2155] and exbD [b3005] and exbB [b3006]).
- D-Glucose [extracellular space] => D-Glucose [periplasm]. Glucose transport via diffusion (extracellular to periplasm), encoded by lamB [b4036].
- Fe(III)hydroxamate [extracellular space] + H+ [periplasm] => Fe(III)hydroxamate [periplasm] + H+ [cytosol]. Fe(III)hydroxamine transport via ton system (extracellular), encoded by fhuA [b0150] and tonB [b1252] and exbD [b3005] and exbB [b3006].
- Hexadecanoate (n-C16:0) [extracellular space] => Hexadecanoate (n-C16:0) [periplasm]. Hexadecanoate transport via facilitated irreversible diffusion (extracellular to periplasm), encoded by fadL [b2344].
- Hexadecenoate (n-C16:1) [extracellular space] => Hexadecenoate (n-C16:1) [periplasm]. Hexadecenoate transport via facilitated irreversible diffusion (extracellular to periplasm), encoded by fadL [b2344].
- Ferrichrome [extracellular space] + H+ [periplasm] => Ferrichrome [periplasm] + H+ [cytosol]. Ferrichrome transport via ton system (extracellular), encoded by fhuA [b0150] and tonB [b1252] and exbD [b3005] and exbB [b3006].
- Fe-enterobactin [extracellular space] + H+ [periplasm] => Fe-enterobactin [periplasm] + H+ [cytosol]. Fe-enterobactin transport via ton system (extracellular), encoded by fepA [b0584] and tonB [b1252] and exbD [b3005] and exbB [b3006].
- Generic ferrioxamine-Fe-III [extracellular space] + H+ [periplasm] => Generic ferrioxamine-Fe-III [periplasm] + H+ [cytosol]. Ferroxamine transport via ton system (extracellular), encoded by fhuA [b0150] and tonB [b1252] and exbD [b3005] and exbB [b3006].
- Maltohexaose [extracellular space] => Maltohexaose [periplasm]. Maltohexaose transport via diffusion (extracellular to periplasm) irreversible, encoded by lamB [b4036].
- Maltopentaose [extracellular space] => Maltopentaose [periplasm]. MaltopentaoseMaltotriose transport via diffusion (extracellular to periplasm) irreversible, encoded by lamB [b4036].
- Maltotriose C18H32O16 [extracellular space] => Maltotriose C18H32O16 [periplasm]. Maltotriose transport via diffusion (extracellular to periplasm) irreversible, encoded by lamB [b4036].
- Maltotetraose [extracellular space] => Maltotetraose [periplasm]. MaltotetraoseMaltotriose transport via diffusion (extracellular to periplasm) irreversible, encoded by lamB [b4036].
- Maltose C12H22O11 [extracellular space] => Maltose C12H22O11 [periplasm]. MaltoseMaltotriose transport via diffusion (extracellular to periplasm) irreversible, encoded by lamB [b4036].
- Octadecanoate (n-C18:0) [extracellular space] => Octadecanoate (n-C18:0) [periplasm]. Octadecanoate transport via facilitated irreversible diffusion (extracellular to periplasm), encoded by fadL [b2344].
- Octadecenoate (n-C18:1) [extracellular space] => Octadecenoate (n-C18:1) [periplasm]. Octadecenoate (n-C18:1) transport via facilitated irreversible diffusion (extracellular to periplasm), encoded by fadL [b2344].
- Tetradecanoate (n-C14:0) [extracellular space] => Tetradecanoate (n-C14:0) [periplasm]. Tetradecanoate transport via facilitated irreversible diffusion (extracellular to periplasm), encoded by fadL [b2344].
- Tetradecenoate (n-C14:1) [extracellular space] => Tetradecenoate (n-C14:1) [periplasm]. Tetradecenoate transport via facilitated irreversible diffusion (extracellular to periplasm), encoded by fadL [b2344].

Subsystem: Transport, Outer Membrane